One subsystem of AGORA2 Prevotella amnii DSM 23384 JCM 14753, a genome-scale metabolic model of Prevotella amnii DSM 23384 JCM 14753, version 2.01: 18 reactions and 13 genes.
Reactions are grouped by the subsystem they have in other AGORA2 strains.

reaction | equation | compartment | EC | gene rule | PMID
glucosamine-1-phosphate N-acetyltransferase | Acetyl-CoA + D-Glucosamine 1-phosphate => N-Acetyl-D-glucosamine 1-phosphate + CoA + H+ | cytoplasm | 2.3.1.157 | - | -
glutamine synthetase (uaaAgld) | ATP + Ammonium + Undecaprenyl-diphospho-N-acetylmuramoyl-(N-acetylglucosamine)-L-alanyl-D-glutamyl-L-lysyl-D-alanyl-D-alanine => ADP + H+ + phosphate + Undecaprenyl-diphospho-N-acetylmuramoyl-(N-acetylglucosamine)-L-alanyl-D-glutaminyl-L-lysyl-D-alanyl-D-alanine | cytoplasm | 6.3.1.2 | F596_RS0106415 | -
phosphoglucosamine mutase | D-Glucosamine 1-phosphate <=> D-Glucosamine 6-phosphate | cytoplasm | 5.4.2.10 | F596_RS0107285 | -
DTDP-4-Dehydrorhamnose 3, 5-Epimerase | dTDP-4-dehydro-6-deoxy-alpha-D-glucose(2-) => dTDP-4-dehydro-6-deoxy-L-mannose(2-) | cytoplasm | 5.1.3.13 | F596_RS0102715 | -
UDP-N-acetylenolpyruvoylglucosamine reductase | H+ + NADPH + UDP-N-acetyl-3-O-(1-carboxyvinyl)-D-glucosamine => NADP+ + UDP-N-acetylmuramate | cytoplasm | 1.1.1.158 | F596_RS0108510 | -
UDP-N-acetylmuramoyl-L-alanine synthetase | L-alanine + ATP + UDP-N-acetylmuramate => ADP + H+ + phosphate + UDP-N-acetylmuramoyl-L-alanine | cytoplasm | 6.3.2.8 | F596_RS0106795 | -
UDP-N-acetylmuramoyl-L-alanyl-D-glutamate synthetase | ATP + D-Glutamate + UDP-N-acetylmuramoyl-L-alanine => ADP + H+ + phosphate + UDP-N-acetylmuramoyl-L-alanyl-D-glutamate | cytoplasm | 6.3.2.9 | F596_RS0106780 | -
UDP-N-acetylmuramoyl-L-alanyl-D-glutamyl-meso-2,6-diaminopimelate synthetase | meso-2,6-Diaminoheptanedioate + ATP + UDP-N-acetylmuramoyl-L-alanyl-D-glutamate => ADP + H+ + phosphate + UDP-N-acetylmuramoyl-L-alanyl-D-gamma-glutamyl-meso-2,6-diaminopimelate | cytoplasm | 6.3.2.13 | F596_RS0106770 | -
UDP-N-acetylmuramoyl-L-alanyl-D-glutamyl-meso-2,6-diaminopimeloyl-D-alanyl-D-alanine synthetase | D-Alanyl-D-alanine + ATP + UDP-N-acetylmuramoyl-L-alanyl-D-gamma-glutamyl-meso-2,6-diaminopimelate => ADP + H+ + phosphate + UDP-N-acetylmuramoyl-L-alanyl-D-glutamyl-meso-2,6-diaminopimeloyl-D-alanyl-D-alanine | cytoplasm | 6.3.2.15 | - | -
phospho-N-acetylmuramoyl-pentapeptide-transferase (meso-2,6-diaminopimelate) | Undecaprenyl phosphate + UDP-N-acetylmuramoyl-L-alanyl-D-glutamyl-meso-2,6-diaminopimeloyl-D-alanyl-D-alanine => Undecaprenyl-diphospho-N-acetylmuramoyl-L-alanyl-D-glutamyl-meso-2,6-diaminopimeloyl-D-alanyl-D-alanine + UMP | cytoplasm | 2.7.8.13 | F596_RS0106775 | -
UDP-N-acetylglucosamine-N-acetylmuramyl-(pentapeptide)pyrophosphoryl-undecaprenol N-acetylglucosamine transferase | UDP-N-acetyl-alpha-D-glucosamine(2-) + Undecaprenyl-diphospho-N-acetylmuramoyl-L-alanyl-D-glutamyl-meso-2,6-diaminopimeloyl-D-alanyl-D-alanine => H+ + Undecaprenyl-diphospho-N-acetylmuramoyl-(N-acetylglucosamine)-L-ala-D-glu-meso-2,6-diaminopimeloyl-D-ala-D-ala + UDP | cytoplasm | 2.4.1.227 | F596_RS0106790 | -
glutamine synthetase (uaagmda) | ATP + Ammonium + Undecaprenyl-diphospho-N-acetylmuramoyl-(N-acetylglucosamine)-L-ala-D-glu-meso-2,6-diaminopimeloyl-D-ala-D-ala => ADP + H+ + phosphate + Undecaprenyl-diphospho-N-acetylmuramoyl-(N-acetylglucosamine)-L-alanyl-D-glutaminyl-meso-2,6-diaminopimeloyl-D-alanyl-D-alanine | cytoplasm | 6.3.1.2 | F596_RS0106415 | -
Peptidoglycan subunit synthesis | Peptidoglycan polymer (n-1 subunits) + H+ + Undecaprenyl-diphospho-N-acetylmuramoyl-(N-acetylglucosamine)-L-ala-D-glu-meso-2,6-diaminopimeloyl-D-ala-D-ala => Peptidoglycan polymer (n subunits) + CO2 + Undecaprenyl diphosphate | cytoplasm | - | F596_RS0100925 | -
undecaprenyl-diphosphatase | H2O + Undecaprenyl diphosphate => H+ + phosphate + Undecaprenyl phosphate | cytoplasm | 3.6.1.27 | F596_RS0101565 | -
phospho-N-acetylmuramoyl-pentapeptide-transferase (gamma-glutamate) | UDP-N-acetylmuramoyl-L-alanyl-gamma-D-glutamyl-L-lysyl-D-alanyl-D-alanine + Undecaprenyl phosphate => Undecaprenyl-diphospho-N-acetylmuramoyl-L-alanyl-gamma-D-glutamyl-L-lysyl-D-alanyl-D-alanine + UMP | cytoplasm | 2.7.8.13 | F596_RS0106775 | -
UDP-N-acetylglucosamine-N-acetylmuramyl-(pentapeptide)pyrophosphoryl-undecaprenol N-acetylglucosamine transferase | Undecaprenyl-diphospho-N-acetylmuramoyl-L-alanyl-gamma-D-glutamyl-L-lysyl-D-alanyl-D-alanine + UDP-N-acetyl-alpha-D-glucosamine(2-) => H+ + Undecaprenyl-diphospho-N-acetylmuramoyl-(N-acetylglucosamine)-L-alanyl-gamma-D-glutamyl-L-lysyl-D-alanyl-D-alanine + UDP | cytoplasm | 2.4.1.227 | F596_RS0106790 | -
glutamine synthetase (uaaGgla) | ATP + Ammonium + Undecaprenyl-diphospho-N-acetylmuramoyl-(N-acetylglucosamine)-L-alanyl-gamma-D-glutamyl-L-lysyl-D-alanyl-D-alanine => ADP + H+ + phosphate + Undecaprenyl-diphospho-N-acetylmuramoyl-(N-acetylglucosamine)-L-alanyl-D-isoglutaminyl-L-lysyl-D-alanyl-D-alanine | cytoplasm | 6.3.1.2 | F596_RS0106415 | -
Undecaprenyl diphosphate synthase | Farnesyl diphosphate + 8 Isopentenyl diphosphate => 8 Diphosphate + Undecaprenyl diphosphate | cytoplasm | 2.5.1.31 | F596_RS0106575 or F596_RS0110405 | -

Subsystem: Cell wall biosynthesis